Purine metabolism in an organism or community that the file does not name
Subsystem of Automatically generated model for Zebrafish-Liver-het - Zebrafish-Liver-het (SimonLammmm/ad-pd-retinoid), a genome-scale metabolic model of an organism or community that the file does not name. It holds 29 reactions.
The model file names no subsystems; reactions are grouped by the subsystem or pathway that their identifiers have in BiGG, VMH, KEGG or MetaCyc, so a group may be only a fragment of its pathway.

1. H+-transporting two-sector ATPase [lysosomal membrane] (R227_cl), EC 3.6.3.14
   H2O [cytoplasm] + ATP [cytoplasm] + H+ [cytoplasm] → ADP [cytoplasm] + Phosphate [cytoplasm] + H+ [lysosomal lumen]

2. arsenite-transporting ATPase [endoplasmic reticulum membrane] (ASO3t8r), EC 3.6.3.16
   H2O [cytoplasm] + ATP [cytoplasm] + Arsenite [cytoplasm] → ADP [cytoplasm] + Phosphate [cytoplasm] + Arsenite [endoplasmic reticulum lumen]

3. phospholipid-translocating ATPase [plasma membrane] (R230_ce), EC 3.6.3.1
   H2O + ATP → ADP + Phosphate  (cytoplasm)

4. channel-conductance-controlling ATPase [plasma membrane] (R232_ce), EC 3.6.3.49
   H2O [cytoplasm] + ATP [cytoplasm] + Chloride [extracellular space] → ADP [cytoplasm] + Phosphate [cytoplasm] + Chloride [cytoplasm]

5. Cu2+-exporting ATPase [Golgi membrane] (Cut1g), EC 3.6.3.4
   H2O [cytoplasm] + ATP [cytoplasm] + Cu2+ [cytoplasm] → ADP [cytoplasm] + Phosphate [cytoplasm] + Cu2+ [Golgi apparatus lumen]

6. Ca2+-transporting ATPase [endoplasmic reticulum membrane] (CAATPSr), EC 3.6.3.8
   H2O [cytoplasm] + ATP [cytoplasm] + Calcium [cytoplasm] → ADP [cytoplasm] + Phosphate [cytoplasm] + Calcium [endoplasmic reticulum lumen]

7. vesicle-fusing ATPase [endoplasmic reticulum membrane] (R237_c), EC 3.6.4.6
   H2O + ATP → ADP + Phosphate  (cytoplasm)

8. ATP:AMP phosphotransferase [mitochondria] (ADK1m), EC 2.7.4.3
   ATP + AMP ⇌ 2 ADP  (mitochondrial matrix)

9. ATP:GDP phosphotransferase [nuclear membrane] (NDPK1nm), EC 2.7.4.6
   ATP + GDP ⇌ ADP + GTP  (cytoplasm)

10. ATP:GDP phosphotransferase [mitochondrial inner membrane] (NDPK1mim), EC 2.7.4.6
   ATP + GDP ⇌ ADP + GTP  (mitochondrial matrix)

11. GTP phosphohydrolase [mitochondrial outer membrane] (NTP3mom), EC 3.6.5.5
   H2O + GTP → Phosphate + GDP  (cytoplasm)

12. GTP phosphohydrolase [peroxisomal membrane] (NTP3xm), EC 3.6.5.5
   H2O + GTP → Phosphate + GDP  (cytoplasm)

13. GTP phosphohydrolase [plasma membrane] (NTP3pm), EC 3.6.5.5
   H2O + GTP → Phosphate + GDP  (cytoplasm)

14. GTP diphosphohydrolase (diphosphate-forming); [cytosol] (R399_c), EC 3.6.1.19
   H2O + GTP → Diphosphate + GMP  (cytoplasm)

15. ATP:IDP phosphotransferase [cytosol] (NDPK9), EC 2.7.4.6
   ATP + IDP ⇌ ADP + ITP  (cytoplasm)

16. ATP:IDP phosphotransferase [nuclear membrane] (NDPK9nm), EC 2.7.4.6
   ATP + IDP ⇌ ADP + ITP  (cytoplasm)

17. ATP:IDP phosphotransferase [mitochondrial inner membrane] (NDPK9mim), EC 2.7.4.6
   ATP + IDP ⇌ ADP + ITP  (mitochondrial matrix)

18. ATP:dADP phosphotransferase [nuclear membrane] (NDPK8nm), EC 2.7.4.6
   ATP + DADP → ADP + DATP  (cytoplasm)

19. ATP:dADP phosphotransferase [mitochondrial inner membrane] (NDPK8mim), EC 2.7.4.6
   ATP + DADP ⇌ ADP + DATP  (mitochondrial matrix)

20. dATP:pyruvate 2-O-phosphotransferase [cytosol] (DAPOP), EC 2.7.1.40
   Phosphoenolpyruvate + DADP → Pyruvate + DATP  (cytoplasm)

21. Xanthosine-5'-phosphate:ammonia ligase (AMP-forming) [cytosol] (R721_c), EC 6.3.5.2
   ATP + Ammonia + Xanthosine 5'-phosphate → Diphosphate + AMP + GMP  (cytoplasm)

22. Guanosine 3',5'-cyclic phosphate 5'-nucleotidohydrolase [plasma membrane] (PDE4pm), EC 3.1.4.35
   H2O + 3',5'-Cyclic GMP → GMP  (cytoplasm)

23. ATP:dGDP phosphotransferase [nuclear membrane] (NDPK5nm), EC 2.7.4.6
   ATP + DGDP ⇌ ADP + DGTP  (cytoplasm)

24. 2'-Deoxyguanosine 5'-triphosphate diphosphohydrolase [cytosol] (R920_c), EC 3.6.1.19
   H2O + DGTP → Diphosphate + DGMP  (cytoplasm)

25. ATP:dGDP phosphotransferase [mitochondrial inner membrane] (NDPK5mim), EC 2.7.4.6
   ATP + DGDP ⇌ ADP + DGTP  (mitochondrial matrix)

26. dGTP:pyruvate 2-O-phosphotransferase [cytosol] (R925_c), EC 2.7.1.40
   Phosphoenolpyruvate + DGDP → Pyruvate + DGTP  (cytoplasm)

27. Xanthosine 5'-phosphate phosphohydrolase [plasma membrane] (NTD10e), EC 3.1.3.5
   H2O + Xanthosine 5'-phosphate → Phosphate + Xanthosine  (extracellular space)

28. ATP:dIDP phosphotransferase [nuclear membrane] (NDPK10nm), EC 2.7.4.6
   ATP + DIDP ⇌ ADP + DITP  (cytoplasm)

29. ATP:dIDP phosphotransferase [mitochondrial inner membrane] (NDPK10mim), EC 2.7.4.6
   ATP + DIDP ⇌ ADP + DITP  (mitochondrial matrix)